KBase model GCF_000317975.2: genome-scale metabolic model of Carnobacterium maltaromaticum LMA28

The model has 1103 reactions, 1006 metabolites and 763 genes. Metabolites by compartment: cytosol 909, extracellular space 97.
The model file names no subsystems; reactions are grouped by the subsystem or pathway that their identifiers have in BiGG, VMH, KEGG or MetaCyc, so a group may be only a fragment of its pathway.

Subsystems (reactions, genes):
- Reactions with no subsystem: 247, 204
- Exchange and demand reactions: 98, 0
- Glycerophospholipid metabolism: 88, 21
- Purine metabolism: 58, 46
- Pyrimidine metabolism: 55, 43
- Transport: 52, 70
- Transport, Inner Membrane: 39, 84
- Fatty acid biosynthesis: 28, 14
- Porphyrin and chlorophyll metabolism: 20, 8
- Phenylalanine, tyrosine and tryptophan biosynthesis: 18, 16
- Glycine, serine and threonine metabolism: 17, 20
- Glycolysis / Gluconeogenesis: 16, 38
- Ubiquinone and other terpenoid-quinone biosynthesis: 15, 9
- Pentose phosphate pathway: 15, 17
- Cysteine and methionine metabolism: 14, 14
- Arginine and proline metabolism: 14, 11
- Terpenoid backbone biosynthesis: 13, 14
- Alanine, aspartate and glutamate metabolism: 12, 17
- Nicotinate and nicotinamide metabolism: 12, 10
- Pantothenate and CoA biosynthesis: 11, 7
- Amino sugar and nucleotide sugar metabolism: 11, 16
- Starch and sucrose metabolism: 9, 16
- Oxidative Phosphorylation: 9, 13
- Lysine biosynthesis: 9, 7
- Riboflavin metabolism: 9, 1
- Folate biosynthesis: 9, 3
- One carbon pool by folate: 8, 7
- Inorganic Ion Transport and Metabolism: 8, 21
- Valine, leucine and isoleucine biosynthesis: 8, 6
- Pyruvate metabolism: 8, 10
- Peptidoglycan biosynthesis: 7, 4
- Alternate Carbon Metabolism: 7, 19
- Valine, leucine and isoleucine degradation: 7, 2
- Citrate cycle (TCA cycle): 6, 5
- Vitamin B6 metabolism: 6, 5
- Propanoate metabolism: 6, 6
- Fatty acid elongation: 6, 1
- Glyoxylate and dicarboxylate metabolism: 6, 4
- Galactose metabolism: 6, 11
- Glutathione metabolism: 5, 7
- Streptomycin biosynthesis: 5, 6
- Thiamine metabolism: 5, 1
- Histidine metabolism: 4, 0
- Methane metabolism: 3, 4
- beta-Alanine metabolism: 3, 1
- Pentose and glucuronate interconversions: 3, 5
- Glycerolipid metabolism: 3, 8
- Fructose and mannose metabolism: 3, 6
- D-Alanine metabolism: 3, 2
- D-Glutamine and D-glutamate metabolism: 3, 3
- Cofactor and Prosthetic Group Biosynthesis: 3, 2
- Benzoate degradation: 3, 5
- glycerol-3-phosphate to cytochrome bo oxidase electron transfer: 2, 1
- Taurine and hypotaurine metabolism: 2, 2
- Phenylalanine metabolism: 2, 2
- Fatty Acid Degradation: 2, 1
- Carbon fixation in photosynthetic organisms: 2, 3
- Butanoate metabolism: 2, 4
- Citric Acid Cycle: 2, 1
- aerobic respiration I (cytochrome c): 2, 6
- Inositol phosphate metabolism: 2, 3
- long-chain fatty acid activation: 2, 3
- superpathway of chorismate metabolism: 2, 0
- Biosynthesis of siderophore group nonribosomal peptides: 1, 1
- S-adenosyl-L-methionine cycle I: 1, 1
- (aminomethyl)phosphonate degradation: 1, 2
- Methionine Metabolism: 1, 1
- Cysteine Metabolism: 1, 1
- Transport, Vacuolar: 1, 0
- Purine and Pyrimidine Biosynthesis: 1, 2
- Naphthalene degradation: 1, 1
- poly(ribitol phosphate) wall teichoic acid biosynthesis I (B. subtilis): 1, 1
- glycerol degradation I: 1, 2
- Butirosin and neomycin biosynthesis: 1, 1
- Teichoic acid biosynthesis: 1, 3
- superpathway of phospholipid biosynthesis I (bacteria): 1, 3
- Peptidoglycan Metabolism: 1, 1
- Synthesis and degradation of ketone bodies: 1, 1
- Lipoic acid metabolism: 1, 2
- superoxide radicals degradation: 1, 1
- Ascorbate and aldarate metabolism: 1, 1
- Lysine degradation: 1, 0
- Oxidoreduction of electron transfer metabolites: 1, 1
- rubber biosynthesis: 1, 1
- Alanine and Aspartate Metabolism: 1, 1
- glycerol degradation V: 1, 4
- heterolactic fermentation: 1, 2
- ATP biosynthesis: 1, 5
- Carbohydrates and related molecules: 1, 15
- superpathway of methylglyoxal degradation: 1, 1
- acetoin degradation: 1, 2
- ophiobolin F biosynthesis: 1, 3
- enterobacterial common antigen biosynthesis: 1, 1
- Quinone Biosynthesis: 1, 3
- Carbon fixation pathways in prokaryotes: 1, 1
- Channel-type facilitator: 1, 3
- Inositol Metabolism: 1, 1
- Nucleotide Metabolism: 1, 1
- superpathway of histidine, purine, and pyrimidine biosynthesis: 1, 2
- Transport, Outer Membrane Porin: 1, 1
- sedoheptulose bisphosphate bypass: 1, 1
- pyruvate fermentation to ethanol II: 1, 1
- pentose phosphate pathway (oxidative branch) I: 1, 1
- Transport, periplasmatic: 1, 28
- Fatty acid activation: 1, 3
- trehalose biosynthesis I: 1, 0
- L-lysine biosynthesis I: 1, 0
- L-isoleucine degradation I: 1, 0
- Valine, leucine, and isoleucine metabolism: 1, 0
- Nitrogen metabolism: 1, 0
- Transport, extracellular: 1, 0

Biomass reaction GramPositiveBiomass auto biomass: 41.2914 ATP + 0.00793966 NAD + 0.00793966 NADP + 0.00793966 CoA + 0.00793966 FAD + 0.00793966 Pyridoxal phosphate + 0.00793966 S-Adenosyl-L-methionine + 0.261005 L-Glutamate + 0.00793966 Heme + 0.00793966 Mn2+ + 0.409331 Glycine + 0.00793966 Zn2+ + 0.267561 L-Alanine + 0.0424026 GTP + 0.323695 L-Lysine + 0.148326 L-Aspartate + 0.00793966 GSH + 0.00793966 Sulfate + 0.193398 L-Arginine + 0.0261242 CTP + 0.261005 L-Glutamine + 0.216753 L-Serine + 0.00793966 TPP + 0.00793966 Cu2+ + 0.113498 L-Methionine + 0.0282247 UTP + 0.00793966 Ca2+ + 0.0544956 L-Tryptophan + 0.176189 L-Phenylalanine + 41.257 H+ + 0.11104 L-Tyrosine + 0.056954 L-Cysteine + 0.00793966 Tetrahydrofolate + 0.00793966 Cl- + 0.34746 L-Leucine + 0.0176049 dATP + 0.00793966 Putrescine + 0.0819482 L-Histidine + 0.161028 L-Proline + 0.148326 L-Asparagine + 0.00793966 Co2+ + 0.307716 L-Valine + 0.186842 L-Threonine + 0.00793966 Calomide + 0.00793966 10-Formyltetrahydrofolate + 0.00793966 K+ + 0.00793966 Riboflavin + 0.0092728 dGTP + 0.00793966 Mg + 0.00793966 Spermidine + 0.270429 L-Isoleucine + 0.00793966 5-Methyltetrahydrofolate + 0.0092728 dCTP + 0.0176049 TTP + 0.00793966 Siroheme + 0.00180606 Bactoprenyl diphosphate + 0.00793966 Fe2+ + 0.00793966 fe3 + 0.00180606 tcam + 0.00793966 ACP + 0.00793966 2-Demethylmenaquinone 8 + 0.00793966 Menaquinone 8 + 0.00858713 phosphatidylethanolamine dioctadecanoyl + 0.00858713 Phosphatidylglycerol dioctadecanoyl + 0.00793966 Ubiquinone-8 + 0.00180606 Peptidoglycan polymer (n subunits) + 0.00180606 glycerol teichoic acid (n=45), linked, unsubstituted + 0.00180606 glycerol teichoic acid (n=45), linked, D-ala substituted + 0.00180606 glycerol teichoic acid (n=45), linked, glucose substituted + 0.00858713 Diisoheptadecanoylphosphatidylethanolamine + 0.00858713 Dianteisoheptadecanoylphosphatidylethanolamine + 0.00858713 Diisoheptadecanoylphosphatidylglycerol + 0.00858713 Dianteisoheptadecanoylphosphatidylglycerol + 0.00180606 Stearoyllipoteichoic acid (n=24), linked, unsubstituted + 0.00180606 Isoheptadecanoyllipoteichoic acid (n=24), linked, unsubstituted + 0.00180606 Anteisoheptadecanoyllipoteichoic acid (n=24), linked, unsubstituted + 0.00180606 Stearoyllipoteichoic acid (n=24), linked, glucose substituted + 0.00180606 Isoheptadecanoyllipoteichoic acid (n=24), linked, glucose substituted + 0.00180606 Anteisoheptadecanoyllipoteichoic acid (n=24), linked, glucose substituted + 0.00180606 Stearoyllipoteichoic acid (n=24), linked, N-acetyl-D-glucosamine + 0.00180606 Isoheptadecanoyllipoteichoic acid (n=24), linked, N-acetyl-D-glucosamine + 0.00180606 Anteisoheptadecanoyllipoteichoic acid (n=24), linked, N-acetyl-D-glucosamine + 0.00180606 Stearoyllipoteichoic acid (n=24), linked, D-alanine substituted + 0.00180606 Isoheptadecanoyllipoteichoic acid (n=24), linked, D-alanine substituted + 0.00180606 Anteisoheptadecanoyllipoteichoic acid (n=24), linked, D-alanine substituted + 0.00858713 Stearoylcardiolipin (B. subtilis) + 0.00858713 Isoheptadecanoylcardiolipin (B. subtilis) + 0.00858713 Anteisoheptadecanoylcardiolipin (B. subtilis) + Protein biosynthesis + DNA replication + RNA transcription => 45.354 H2O + 41.257 ADP + 41.2491 Phosphate + 0.184902 PPi + 0.00793966 Dimethylbenzimidazole + 0.00793966 Cobinamide + Biomass + 0.00793966 apo-ACP + 0.00722423 Peptidoglycan polymer (n-1 subunits)